YL27 (AGStecher/OMM12-Resource): cellulose degradation II (fungi)
Organism: an organism or community that the file does not name
15 reactions and 4 genes.

1. cellobiose glucohydrolase (rxn00020_c0), EC 3.2.1.21
   H2O + CELB -> 2 beta-D-Glucose  (cytosol)
   Genes: QQR08785_1 or QQR08886_1 or QQR10383_1 or QQR10392_1

2. cellobiose glucohydrolase (rxn00222_c0), EC 3.2.1.21
   H2O + CELB -> 2 D-Glucose  (cytosol)
   Genes: QQR08785_1 or QQR08886_1 or QQR10383_1 or QQR10392_1

3. beta-glucosidase (methyl-alpha-D-glucoside) (rxn09978_c0), EC 3.2.1.21
   H2O + alpha-Methyl-D-glucoside <-> D-Glucose + Methanol  (cytosol)
   Genes: QQR08785_1 or QQR08886_1 or QQR10383_1 or QQR10392_1

4. beta-glucosidase (rxn09979_c0), EC 3.2.1.21
   H2O + beta-Methylglucoside <-> D-Glucose + Methanol  (cytosol)
   Genes: QQR08785_1 or QQR08886_1 or QQR10383_1 or QQR10392_1

5. beta-D-Glucosyl-2-coumarinate glucohydrolase (rxn03402_c0), EC 3.2.1.21
   H2O + beta-D-Glucosyl-2-coumarinate -> D-Glucose + 2-Coumarinate  (cytosol)
   Genes: QQR08785_1 or QQR08886_1 or QQR10383_1 or QQR10392_1

6. D-Glucoside glucohydrolase (rxn06403_c0), EC 3.2.1.21
   H2O + D-Glucoside -> D-Glucose + ROH  (cytosol)
   Genes: QQR08785_1 or QQR08886_1 or QQR10383_1 or QQR10392_1

7. Cyanoglycoside glucohydrolase (rxn06823_c0), EC 3.2.1.21
   H2O + Cyanoglycoside -> D-Glucose + Cyanohydrin  (cytosol)
   Genes: QQR08785_1 or QQR08886_1 or QQR10383_1 or QQR10392_1

8. cellobiose glucohydrolase (rxn15007_c0), EC 3.2.1.21
   H2O + beta-Cellobiose -> 2 beta-D-Glucose  (cytosol)
   Genes: QQR08785_1 or QQR08886_1 or QQR10383_1 or QQR10392_1

9. cellobiose glucohydrolase (rxn15033_c0), EC 3.2.1.21
   H2O + alpha-Cellobiose -> 2 ALPHA-D-GLUCOSE  (cytosol)
   Genes: QQR08785_1 or QQR08886_1 or QQR10383_1 or QQR10392_1

10. Cyanoglycoside glucohydrolase (rxn15501_c0), EC 3.2.1.21
   H2O + Cyanoglycoside -> beta-D-Glucose + Cyanohydrin  (cytosol)
   Genes: QQR08785_1 or QQR08886_1 or QQR10383_1 or QQR10392_1

11. Cyanoglycoside glucohydrolase (rxn15502_c0), EC 3.2.1.21
   H2O + Cyanoglycoside -> Cyanohydrin + ALPHA-D-GLUCOSE  (cytosol)
   Genes: QQR08785_1 or QQR08886_1 or QQR10383_1 or QQR10392_1

12. beta-D-Glucosyl-2-coumarinate glucohydrolase (rxn15505_c0), EC 3.2.1.21
   H2O + beta-D-Glucosyl-2-coumarinate -> beta-D-Glucose + 2-Coumarinate  (cytosol)
   Genes: QQR08785_1 or QQR08886_1 or QQR10383_1 or QQR10392_1

13. beta-D-Glucosyl-2-coumarinate glucohydrolase (rxn15506_c0), EC 3.2.1.21
   H2O + beta-D-Glucosyl-2-coumarinate -> 2-Coumarinate + ALPHA-D-GLUCOSE  (cytosol)
   Genes: QQR08785_1 or QQR08886_1 or QQR10383_1 or QQR10392_1

14. 1,4-beta-D-Glucan glucohydrolase (rxn15575_c0), EC 3.2.1.21
   H2O + Cellulose -> beta-D-Glucose  (cytosol)
   Genes: QQR08785_1 or QQR08886_1 or QQR10383_1 or QQR10392_1

15. Extracellular cellulose degradation (rxn90112_c0), EC 3.2.1.21
   499 H2O + Cellulose-e0 -> 500 D-Glucose  (extracellular space)
   Genes: QQR08785_1 or QQR08886_1 or QQR10383_1 or QQR10392_1

Genes: QQR08785_1, QQR08886_1, QQR10383_1, QQR10392_1